A KEGG organism pathway
Organism: Brevundimonas bullata (Prokaryotes > Bacteria > Alphaproteobacteria > Brevundimonas) (part 7 of 7)
Projected from a reference pathway through KEGG orthologs, so not all of it need apply to this organism.

## Further reactions
- Propanoate <=> Propanoyl-CoA. ATP + Propanoate + CoA <=> AMP + Diphosphate + Propanoyl-CoA (R00925, EC 6.2.1.1). Catalysed by acetyl-CoA synthetase: acs.
- myo-Inositol 4-phosphate <=> myo-Inositol. myo-Inositol 4-phosphate + H2O <=> myo-Inositol + Orthophosphate (R01186, EC 3.1.3.25). Catalysed by myo-inositol-1(or 4)-monophosphatase: U0030_03320, U0030_03575.
- Agmatine <=> N-Carbamoylputrescine. Agmatine + H2O <=> N-Carbamoylputrescine + Ammonia (R01416, EC 3.5.3.12). Catalysed by agmatine deiminase: U0030_00385.
- N-Carbamoylputrescine <=> Putrescine. N-Carbamoylputrescine + H2O <=> Putrescine + CO2 + Ammonia (R01152, EC 3.5.1.53). Catalysed by N-carbamoylputrescine amidase: aguB (U0030_00395).
- 4-Aminobutyraldehyde <=> 4-Aminobutanoate. 4-Aminobutyraldehyde + NADP+ + H2O <=> 4-Aminobutanoate + NADPH + H+ (R01986, EC 1.2.1.3). Catalysed by aldehyde dehydrogenase (NAD+): U0030_05985.
- 4-Aminobutyraldehyde <=> 4-Aminobutanoate. 4-Aminobutyraldehyde + NAD+ + H2O <=> 4-Aminobutanoate + NADH + H+ (R02549, EC 1.2.1.3). Catalysed by aldehyde dehydrogenase (NAD+): U0030_05985.
- Agmatine <=> N1-[(S)-3-amino-3-carboxypropyl]agmatine. N1-[(S)-3-amino-3-carboxypropyl]agmatine + NADP+ + H2O <=> Agmatine + L-Aspartate 4-semialdehyde + NADPH + H+ (R13291, EC 1.5.1.55). Catalysed by carboxyaminopropylagmatine dehydrogenase: U0030_00930.
- N1-[(S)-3-amino-3-carboxypropyl]agmatine <=> N1-(3-Aminopropyl)agmatine. N1-[(S)-3-amino-3-carboxypropyl]agmatine <=> N1-(3-Aminopropyl)agmatine + CO2 (R13284, EC 4.1.1.127). Catalysed by carboxyaminopropylagmatine decarboxylase: U0030_00935.
- 3,4-Dihydroxymandelaldehyde <=> 3,4-Dihydroxyphenylethyleneglycol. 3,4-Dihydroxyphenylethyleneglycol + NAD+ <=> 3,4-Dihydroxymandelaldehyde + NADH + H+ (R04880, EC 1.1.1.1). Catalysed by S-(hydroxymethyl)glutathione dehydrogenase / alcohol dehydrogenase: U0030_01485; alcohol dehydrogenase, propanol-preferring: adhP.
- Creatinine <=> Creatine. Creatinine + H2O <=> Creatine (R01884, EC 3.5.2.10). Catalysed by creatinine amidohydrolase: U0030_16095.
- L-Glutamate 5-semialdehyde <=> L-Glutamate. L-Glutamate 5-semialdehyde + NAD+ + H2O <=> L-Glutamate + NADH + H+ (R00245, EC 1.2.1.88). Catalysed by RHH-type transcriptional regulator, proline utilization regulon repressor / proline dehydrogenase / delta 1-pyrroline-5-carboxylate dehydrogenase: putA.
- 3'-Phosphoadenylyl sulfate <=> Adenylyl sulfate. 3'-Phosphoadenylyl sulfate + H2O <=> Adenylyl sulfate + Orthophosphate (R00508, EC 3.1.3.7). Catalysed by 3'(2'), 5'-bisphosphate nucleotidase: cysQ (U0030_14965).
- sn-Glycerol 3-phosphate <=> Glycerone phosphate. sn-Glycerol 3-phosphate + NAD+ <=> Glycerone phosphate + NADH + H+ (R00842, EC 1.1.1.94). Catalysed by glycerol-3-phosphate dehydrogenase (NAD(P)+): U0030_16075.
- sn-Glycerol 3-phosphate <=> Glycerone phosphate. sn-Glycerol 3-phosphate + NADP+ <=> Glycerone phosphate + NADPH + H+ (R00844, EC 1.1.1.94). Catalysed by glycerol-3-phosphate dehydrogenase (NAD(P)+): U0030_16075.
- sn-Glycerol 3-phosphate <=> Glycerol. ATP + Glycerol <=> ADP + sn-Glycerol 3-phosphate (R00847, EC 2.7.1.30). Catalysed by glycerol kinase: glpK (U0030_16225).
- sn-Glycerol 3-phosphate <=> 1-Acyl-sn-glycerol 3-phosphate. Acyl phosphate + sn-Glycerol 3-phosphate <=> 1-Acyl-sn-glycerol 3-phosphate + Orthophosphate (R12241, EC 2.3.1.275). Catalysed by acyl phosphate:glycerol-3-phosphate acyltransferase: plsY (U0030_06500).
- Phytic acid <=> D-myo-Inositol 1,2,4,5,6-pentakisphosphate. Phytic acid + H2O <=> D-myo-Inositol 1,2,4,5,6-pentakisphosphate + Orthophosphate (R03371, EC 3.1.3.8). Catalysed by 3-phytase: U0030_13295.
- CDP-diacylglycerol <=> Phosphatidylglycerophosphate. CDP-diacylglycerol + sn-Glycerol 3-phosphate <=> CMP + Phosphatidylglycerophosphate (R01801, EC 2.7.8.5). Catalysed by CDP-diacylglycerol---glycerol-3-phosphate 3-phosphatidyltransferase: pgsA (U0030_12655).
- D-Glucose 6-phosphate <=> D-Glucose. ATP + D-Glucose <=> ADP + D-Glucose 6-phosphate (R00299, EC 2.7.1.2). Catalysed by glucokinase: glk.
- D-Glucose 6-phosphate <=> D-Fructose 6-phosphate (R00771, EC 5.3.1.9). Catalysed by glucose-6-phosphate isomerase: pgi.
- D-Ornithine <=> 5-Amino-2-oxopentanoic acid. D-Ornithine + 2-Oxo acid <=> 5-Amino-2-oxopentanoic acid + D-Amino acid (R02459, EC 2.6.1.21). Catalysed by D-alanine transaminase: U0030_08505.
- Glutathione <=> Cys-Gly. Glutathione + H2O <=> Cys-Gly + L-Glutamate (R00494, EC 3.4.19.13). Catalysed by gamma-glutamyltranspeptidase / glutathione hydrolase: ggt (U0030_03905), U0030_14870.
- Cys-Gly <=> Glycine + L-Cysteine. Cys-Gly + H2O <=> L-Cysteine + Glycine (R00899, EC 3.4.11.1). Catalysed by leucyl aminopeptidase: U0030_08655, U0030_13930, U0030_15245.
- Glutathione <=> (5-L-Glutamyl)-L-amino acid. Glutathione + L-Amino acid <=> Cys-Gly + (5-L-Glutamyl)-L-amino acid (R01262, EC 2.3.2.2). Catalysed by gamma-glutamyltranspeptidase / glutathione hydrolase: ggt, U0030_14870.
- Glutathione <=> R-S-Glutathione. RX + Glutathione <=> Halide + R-S-Glutathione (R03522, EC 2.5.1.18). Catalysed by glutathione S-transferase: U0030_00350, U0030_01345, U0030_06740, U0030_11240, U0030_11565, U0030_13120.
- R-S-Glutathione <=> R-S-Cysteinylglycine. R-S-Glutathione + H2O <=> R-S-Cysteinylglycine + L-Glutamate (R03916, EC 2.3.2.2). Catalysed by gamma-glutamyltranspeptidase / glutathione hydrolase: ggt, U0030_14870.
- R-S-Cysteinylglycine <=> S-Substituted L-cysteine. R-S-Cysteinylglycine + H2O <=> S-Substituted L-cysteine + Glycine (R04951, EC 3.4.11.1). Catalysed by leucyl aminopeptidase: U0030_08655, U0030_13930, U0030_15245.
- Glutathione disulfide <=> Glutathione. 2 Glutathione + NADP+ <=> Glutathione disulfide + NADPH + H+ (R00115, EC 1.8.1.7). Catalysed by glutathione reductase (NADPH): gor (U0030_06140).
- Glutathione disulfide <=> Glutathione. Hydrogen peroxide + 2 Glutathione <=> Glutathione disulfide + 2 H2O (R00274, EC 1.11.1.9). Catalysed by glutathione peroxidase: U0030_08395.
- Glutathione disulfide <=> Glutathione. 2 Glutathione + ROOH <=> Glutathione disulfide + H2O + ROH (R12578, EC 1.11.1.27). Catalysed by glutaredoxin/glutathione-dependent peroxiredoxin: U0030_00890.
- Nitroalkane <=> Nitrite. Ethylnitronate + Oxygen + Reduced FMN <=> Acetaldehyde + Nitrite + FMN + H2O (R00025, EC 1.13.12.16). Catalysed by nitronate monooxygenase: U0030_02565, U0030_05165, U0030_06290.
- Peptide <=> L-Proline. Peptide + H2O <=> L-Proline + Peptide (R00135, EC 3.4.11.5). Catalysed by proline iminopeptidase: pip (U0030_09770).
- 4-Hydroxy-2-oxoglutarate <=> Glyoxylate. 4-Hydroxy-2-oxoglutarate <=> Pyruvate + Glyoxylate (R00470, EC 4.1.3.42). Catalysed by 2-dehydro-3-deoxyphosphogluconate aldolase / (4S)-4-hydroxy-2-oxoglutarate aldolase: U0030_12880.
- L-Asparagine <=> L-Aspartate. L-Asparagine + H2O <=> L-Aspartate + Ammonia (R00485, EC 3.5.1.1). Catalysed by L-asparaginase / beta-aspartyl-peptidase: U0030_13035, U0030_14245.
- ITP <=> IMP. ITP + H2O <=> IMP + Diphosphate (R00720, EC 3.6.1.66). Catalysed by XTP/dITP diphosphohydrolase: rdgB; nucleoside triphosphate diphosphatase: mazG.
- ITP <=> IDP. ATP + IDP <=> ADP + ITP (R00722, EC 2.7.4.6). Catalysed by nucleoside-diphosphate kinase: ndk.
- Ethanol <=> Acetaldehyde. Ethanol + NADP+ <=> Acetaldehyde + NADPH + H+ (R00746, EC 1.1.1.2). Catalysed by alcohol dehydrogenase (NADP+): U0030_00955.
- Ethanol <=> Acetaldehyde. Ethanol + NAD+ <=> Acetaldehyde + NADH + H+ (R00754, EC 1.1.1.1). Catalysed by S-(hydroxymethyl)glutathione dehydrogenase / alcohol dehydrogenase: U0030_01485; alcohol dehydrogenase, propanol-preferring: adhP.
- D-Ribose <=> D-Ribose 5-phosphate. ATP + D-Ribose <=> ADP + D-Ribose 5-phosphate (R01051, EC 2.7.1.15). Catalysed by ribokinase: U0030_01685.
- Butanal <=> Butanoyl-CoA. Butanal + CoA + NAD+ <=> Butanoyl-CoA + NADH + H+ (R01172, EC 1.2.1.10). Catalysed by acetaldehyde dehydrogenase: U0030_00130.
- O-Acetyl-L-homoserine <=> L-Homocysteine. O-Acetyl-L-homoserine + Hydrogen sulfide <=> L-Homocysteine + Acetate (R01287, EC 2.5.1.49). Catalysed by O-acetylhomoserine (thiol)-lyase: U0030_10460.
- Acyl-[acyl-carrier protein] <=> trans-2,3-Dehydroacyl-[acyl-carrier protein]. Acyl-[acyl-carrier protein] + NADP+ <=> trans-2,3-Dehydroacyl-[acyl-carrier protein] + NADPH + H+ (R01404, EC 1.3.1.10). Catalysed by enoyl-[acyl-carrier protein] reductase I: U0030_15155.
- Cob(I)alamin <=> Cobamide coenzyme. ATP + Cob(I)alamin <=> Triphosphate + Cobamide coenzyme (R01492, EC 2.5.1.17). Catalysed by cob(I)alamin adenosyltransferase: U0030_14020; cob(I)alamin adenosyltransferase: cobO.
- Deoxycytidine <=> dCMP. dCMP + H2O <=> Deoxycytidine + Orthophosphate (R01664, EC 3.1.3.5, 3.1.3.89). Catalysed by 5'/3'-nucleotidase: surE; 5'-nucleotidase: U0030_04270.
- Pyridoxal <=> Pyridoxamine. Pyridoxamine + H2O + Oxygen <=> Pyridoxal + Ammonia + Hydrogen peroxide (R01710, EC 1.4.3.5). Catalysed by pyridoxamine 5'-phosphate oxidase: pdxH.
- Pyridoxal <=> Pyridoxine. Pyridoxine + Oxygen <=> Pyridoxal + Hydrogen peroxide (R01711, EC 1.4.3.5). Catalysed by pyridoxamine 5'-phosphate oxidase: pdxH.
- (R)-S-Lactoylglutathione <=> (R)-Lactate. (R)-S-Lactoylglutathione + H2O <=> Glutathione + (R)-Lactate (R01736, EC 3.1.2.6). Catalysed by hydroxyacylglutathione hydrolase: gloB (U0030_00925), U0030_09105.
- O-Acetyl-L-homoserine <=> L-Homoserine. Acetyl-CoA + L-Homoserine <=> CoA + O-Acetyl-L-homoserine (R01776, EC 2.3.1.31). Catalysed by homoserine O-acetyltransferase/O-succinyltransferase: U0030_02990.
- O-Acetyl-L-homoserine <=> L-Homocysteine. O-Acetyl-L-homoserine + Thiosulfate + Thioredoxin + H+ <=> L-Homocysteine + Sulfite + Thioredoxin disulfide + Acetate (R02026). Catalysed by cystathionine gamma-synthase: metB; O-acetylhomoserine (thiol)-lyase: U0030_10460.
- Imidazole-4-acetaldehyde <=> Imidazole-4-acetate. Imidazole-4-acetaldehyde + NAD+ + H2O <=> Imidazole-4-acetate + NADH + H+ (R04065, EC 1.2.1.3). Catalysed by aldehyde dehydrogenase (NAD+): U0030_05985.
- Nicotinamide-beta-riboside <=> Nicotinamide D-ribonucleotide. Nicotinamide D-ribonucleotide + H2O <=> Nicotinamide-beta-riboside + Orthophosphate (R02323, EC 3.1.3.5). Catalysed by 5'/3'-nucleotidase: surE.
- Nicotinamide D-ribonucleotide <=> NAD+. NAD+ + H2O <=> AMP + Nicotinamide D-ribonucleotide (R00103, EC 3.6.1.22, 3.6.1.9). Catalysed by NAD+ diphosphatase: nudC; nucleoside triphosphate diphosphatase: mazG.
- Nicotinamide D-ribonucleotide <=> NAD+. ATP + Nicotinamide D-ribonucleotide <=> Diphosphate + NAD+ (R00137, EC 2.7.7.18). Catalysed by nicotinate-nucleotide adenylyltransferase: U0030_14100.
- Nicotinamide D-ribonucleotide <=> Nicotinate D-ribonucleotide. Nicotinamide D-ribonucleotide + H2O <=> Nicotinate D-ribonucleotide + Ammonia (R02322, EC 3.5.1.42). Catalysed by nicotinamide-nucleotide amidase: U0030_08190, U0030_12325.
- Deoxyuridine <=> dUMP. dUMP + H2O <=> Deoxyuridine + Orthophosphate (R02102, EC 3.1.3.5, 3.1.3.89). Catalysed by 5'/3'-nucleotidase: surE; 5'-nucleotidase: U0030_04270.
- (R)-S-Lactoylglutathione <=> Methylglyoxal. (R)-S-Lactoylglutathione <=> Glutathione + Methylglyoxal (R02530, EC 4.4.1.5). Catalysed by lactoylglutathione lyase: U0030_04105, U0030_14110.
- beta-D-Fructose 6-phosphate <=> alpha-D-Glucose 6-phosphate. alpha-D-Glucose 6-phosphate <=> beta-D-Fructose 6-phosphate (R02740, EC 5.3.1.9). Catalysed by glucose-6-phosphate isomerase: pgi.
- 2-Deoxy-D-ribose 5-phosphate <=> Deoxyribose. 2-Deoxy-D-ribose 5-phosphate + ADP <=> Deoxyribose + ATP (R02750, EC 2.7.1.15). Catalysed by ribokinase: U0030_01685.
- 3-Oxoacyl-[acyl-carrier protein] <=> (3R)-3-Hydroxyacyl-[acyl-carrier protein]. (3R)-3-Hydroxyacyl-[acyl-carrier protein] + NADP+ <=> 3-Oxoacyl-[acyl-carrier protein] + NADPH + H+ (R02767, EC 1.1.1.100). Catalysed by 3-oxoacyl-[acyl-carrier protein] reductase: U0030_00200, U0030_02430, fabG, U0030_14200, U0030_14565.
- (3R)-3-Hydroxyacyl-[acyl-carrier protein] <=> trans-2,3-Dehydroacyl-[acyl-carrier protein]. (3R)-3-Hydroxyacyl-[acyl-carrier protein] <=> trans-2,3-Dehydroacyl-[acyl-carrier protein] + H2O (R10208, EC 4.2.1.59). Catalysed by 3-hydroxyacyl-[acyl-carrier protein] dehydratase / trans-2-decenoyl-[acyl-carrier protein] isomerase: fabA; 3-hydroxyacyl-[acyl-carrier-protein] dehydratase: fabZ.
- UDP-N-acetylmuramoyl-L-alanine <=> UDP-N-acetylmuramoyl-L-alanyl-D-glutamate. ATP + UDP-N-acetylmuramoyl-L-alanine + D-Glutamate <=> ADP + Orthophosphate + UDP-N-acetylmuramoyl-L-alanyl-D-glutamate (R02783, EC 6.3.2.9). Catalysed by UDP-N-acetylmuramoylalanine--D-glutamate ligase: murD (U0030_11415).
- UDP-N-acetylmuramoyl-L-alanyl-gamma-D-glutamyl-L-lysine <=> UDPMurNAc(oyl-L-Ala-D-gamma-Glu-L-Lys-D-Ala-D-Ala). ATP + UDP-N-acetylmuramoyl-L-alanyl-gamma-D-glutamyl-L-lysine + D-Alanyl-D-alanine <=> ADP + Orthophosphate + UDPMurNAc(oyl-L-Ala-D-gamma-Glu-L-Lys-D-Ala-D-Ala) (R04573, EC 6.3.2.10). Catalysed by UDP-N-acetylmuramoyl-tripeptide--D-alanyl-D-alanine ligase: murF.
- UDPMurNAc(oyl-L-Ala-D-gamma-Glu-L-Lys-D-Ala-D-Ala) <=> MurAc(oyl-L-Ala-D-gamma-Glu-L-Lys-D-Ala-D-Ala)-diphospho-undecaprenol. UDPMurNAc(oyl-L-Ala-D-gamma-Glu-L-Lys-D-Ala-D-Ala) + di-trans,poly-cis-Undecaprenyl phosphate <=> UMP + MurAc(oyl-L-Ala-D-gamma-Glu-L-Lys-D-Ala-D-Ala)-diphospho-undecaprenol (R05629, EC 2.7.8.13). Catalysed by phospho-N-acetylmuramoyl-pentapeptide-transferase: mraY.
- MurAc(oyl-L-Ala-D-gamma-Glu-L-Lys-D-Ala-D-Ala)-diphospho-undecaprenol <=> Undecaprenyl-diphospho-N-acetylmuramoyl-(N-acetylglucosamine)-L-alanyl-gamma-D-glutamyl-L-lysyl-D-alanyl-D-alanine. MurAc(oyl-L-Ala-D-gamma-Glu-L-Lys-D-Ala-D-Ala)-diphospho-undecaprenol + UDP-N-acetyl-alpha-D-glucosamine <=> Undecaprenyl-diphospho-N-acetylmuramoyl-(N-acetylglucosamine)-L-alanyl-gamma-D-glutamyl-L-lysyl-D-alanyl-D-alanine + UDP (R05662, EC 2.4.1.227). Catalysed by UDP-N-acetylglucosamine--N-acetylmuramyl-(pentapeptide) pyrophosphoryl-undecaprenol N-acetylglucosamine transferase: murG.
- XTP <=> Xanthosine 5'-phosphate. XTP + H2O <=> Xanthosine 5'-phosphate + Diphosphate (R02720, EC 3.6.1.66). Catalysed by XTP/dITP diphosphohydrolase: rdgB.
- Pantetheine <=> Pantetheine 4'-phosphate. ATP + Pantetheine <=> ADP + Pantetheine 4'-phosphate (R02971, EC 2.7.1.33). Catalysed by type III pantothenate kinase: U0030_09525.
- Leukotriene B4 <=> Leukotriene A4. Leukotriene A4 + H2O <=> Leukotriene B4 (R03057, EC 3.3.2.6). Catalysed by leukotriene-A4 hydrolase: U0030_13090.
- UDP-N-acetylmuramoyl-L-alanine <=> UDP-N-acetylmuramate. ATP + UDP-N-acetylmuramate + L-Alanine <=> ADP + Orthophosphate + UDP-N-acetylmuramoyl-L-alanine (R03193, EC 6.3.2.8). Catalysed by UDP-N-acetylmuramate--alanine ligase: murC (U0030_11345), U0030_12715.
- O-Acetyl-L-homoserine <=> L-Cystathionine. O-Acetyl-L-homoserine + L-Cysteine <=> L-Cystathionine + Acetate (R03217, EC 2.5.1.48). Catalysed by cystathionine gamma-synthase: metB.
- 4-Trimethylammoniobutanal <=> 4-Trimethylammoniobutanoate. 4-Trimethylammoniobutanal + NAD+ + H2O <=> 4-Trimethylammoniobutanoate + NADH + H+ (R03283, EC 1.2.1.3). Catalysed by aldehyde dehydrogenase (NAD+): U0030_05985.
- 2',3'-Cyclic AMP <=> 3'-AMP. 2',3'-Cyclic AMP + H2O <=> 3'-AMP (R03537, EC 3.1.4.16). Catalysed by 2',3'-cyclic-nucleotide 2'-phosphodiesterase: U0030_11665.
- 3'-AMP <=> Adenosine. 3'-AMP + H2O <=> Adenosine + Orthophosphate (R01562, EC 3.1.3.6). Catalysed by 5'/3'-nucleotidase: surE.
- 2',3'-Cyclic UMP <=> 3'-UMP. 2',3'-Cyclic UMP + H2O <=> 3'-UMP (R03538, EC 3.1.4.16). Catalysed by 2',3'-cyclic-nucleotide 2'-phosphodiesterase: U0030_11665.
- 3'-UMP <=> Uridine. 3'-UMP + H2O <=> Uridine + Orthophosphate (R01877, EC 3.1.3.6). Catalysed by 5'/3'-nucleotidase: surE.
- Carbamate <=> Carbamoyl phosphate. ATP + Carbamate <=> ADP + Carbamoyl phosphate (R01395, EC 6.3.5.5). Catalysed by carbamoyl-phosphate synthase large subunit: carB; carbamoyl-phosphate synthase small subunit: carA.
- L-Selenocysteine <=> L-Alanine + Hydrogen selenide. L-Selenocysteine + Reduced acceptor <=> Hydrogen selenide + L-Alanine + Acceptor (R03599, EC 4.4.1.16). Catalysed by cysteine desulfurase / selenocysteine lyase: U0030_07055.
- Hydrogen selenide <=> Selenophosphoric acid. ATP + Hydrogen selenide + H2O <=> AMP + Selenophosphoric acid + Orthophosphate (R03595, EC 2.7.9.3). Catalysed by selenide, water dikinase: selD (U0030_13855).
- Phylloquinone <=> Phylloquinol. Phylloquinone + NADH + H+ <=> Phylloquinol + NAD+ (R03816, EC 1.6.5.2). Catalysed by NAD(P)H dehydrogenase (quinone): U0030_02660; NAD(P)H dehydrogenase (quinone): wrbA.
- Glutaminyl-tRNA <=> L-Glutamyl-tRNA(Gln). Glutaminyl-tRNA + L-Glutamate + Orthophosphate + ADP <=> L-Glutamyl-tRNA(Gln) + L-Glutamine + ATP + H2O (R03905, EC 6.3.5.7). Catalysed by aspartyl-tRNA(Asn)/glutamyl-tRNA(Gln) amidotransferase subunit A: gatA (U0030_06525); aspartyl-tRNA(Asn)/glutamyl-tRNA(Gln) amidotransferase subunit B: gatB (U0030_06530); aspartyl-tRNA(Asn)/glutamyl-tRNA(Gln) amidotransferase subunit C: gatC (U0030_06520).
- 2',3'-Cyclic CMP <=> 3'-CMP. 2',3'-Cyclic CMP + H2O <=> 3'-CMP (R03929, EC 3.1.4.16). Catalysed by 2',3'-cyclic-nucleotide 2'-phosphodiesterase: U0030_11665.
- 3'-CMP <=> Cytidine. 3'-CMP + H2O <=> Cytidine + Orthophosphate (R02370, EC 3.1.3.6). Catalysed by 5'/3'-nucleotidase: surE.
- 3-Hydroxyisovaleryl-CoA <=> 3-Methylcrotonyl-CoA. 3-Hydroxyisovaleryl-CoA <=> 3-Methylcrotonyl-CoA + H2O (R04137, EC 4.2.1.17). Catalysed by 3-hydroxyacyl-CoA dehydrogenase / enoyl-CoA hydratase / 3-hydroxybutyryl-CoA epimerase: U0030_14300.
- (2S,3S)-3-Hydroxy-2-methylbutanoyl-CoA <=> 2-Methylacetoacetyl-CoA. (2S,3S)-3-Hydroxy-2-methylbutanoyl-CoA + NAD+ <=> 2-Methylacetoacetyl-CoA + NADH + H+ (R04203, EC 1.1.1.35). Catalysed by 3-hydroxyacyl-CoA dehydrogenase / enoyl-CoA hydratase / 3-hydroxybutyryl-CoA epimerase: U0030_14300.
- (2S,3S)-3-Hydroxy-2-methylbutanoyl-CoA <=> 2-Methylbut-2-enoyl-CoA. (2S,3S)-3-Hydroxy-2-methylbutanoyl-CoA <=> 2-Methylbut-2-enoyl-CoA + H2O (R04204, EC 4.2.1.17). Catalysed by 3-hydroxyacyl-CoA dehydrogenase / enoyl-CoA hydratase / 3-hydroxybutyryl-CoA epimerase: U0030_14300.
- 2-Methylbut-2-enoyl-CoA <=> (S)-2-Methylbutanoyl-CoA. (S)-2-Methylbutanoyl-CoA + Acceptor <=> 2-Methylbut-2-enoyl-CoA + Reduced acceptor (R03172, EC 1.3.8.7). Catalysed by acyl-CoA dehydrogenase: U0030_02535, U0030_09140.
- Phenylpropanoate <=> cis-3-(Carboxy-ethyl)-3,5-cyclo-hexadiene-1,2-diol. Phenylpropanoate + Oxygen + NADH + H+ <=> cis-3-(Carboxy-ethyl)-3,5-cyclo-hexadiene-1,2-diol + NAD+ (R06782, EC 1.14.12.19). Catalysed by 3-phenylpropionate/trans-cinnamate dioxygenase ferredoxin reductase component: U0030_10925, U0030_12770.
- 5-Hydroxyindoleacetaldehyde <=> 5-Hydroxyindoleacetate. 5-Hydroxyindoleacetaldehyde + NAD+ + H2O <=> 5-Hydroxyindoleacetate + H+ + NADH (R04903, EC 1.2.1.3). Catalysed by aldehyde dehydrogenase (NAD+): U0030_05985.
- Se-Methyl-L-selenocysteine <=> Methaneselenol. Se-Methyl-L-selenocysteine + H2O <=> Pyruvate + Ammonia + Methaneselenol (R09366, EC 4.4.1.1). Catalysed by cystathionine gamma-lyase: U0030_05135.
- L-Selenocysteine <=> L-Selenocystathionine. O-Phosphorylhomoserine + L-Selenocysteine <=> L-Selenocystathionine + Orthophosphate (R04944, EC 2.5.1.48). Catalysed by cystathionine gamma-synthase: metB.
- L-Selenocystathionine <=> Selenohomocysteine. L-Selenocystathionine + H2O <=> Selenohomocysteine + Ammonia + Pyruvate (R04941, EC 4.4.1.13). Catalysed by cysteine-S-conjugate beta-lyase: metC.
- Selenohomocysteine <=> L-Selenomethionine. Selenohomocysteine + 5-Methyltetrahydropteroyltri-L-glutamate <=> L-Selenomethionine + Tetrahydropteroyltri-L-glutamate (R09365, EC 2.1.1.13). Catalysed by 5-methyltetrahydrofolate--homocysteine methyltransferase: U0030_09880, metH.
- L-Selenomethionine <=> Methaneselenol. L-Selenomethionine + H2O <=> Methaneselenol + Ammonia + 2-Oxobutanoate (R04770, EC 4.4.1.1, 4.4.1.11). Catalysed by cystathionine gamma-lyase: U0030_05135; methionine-gamma-lyase: U0030_14800.
- L-Selenomethionine <=> Selenomethionyl-tRNA(Met). ATP + L-Selenomethionine + tRNA(Met) <=> AMP + Diphosphate + Selenomethionyl-tRNA(Met) (R04773, EC 6.1.1.10). Catalysed by methionyl-tRNA synthetase: metG (U0030_04490).
- L-Selenocysteine <=> L-Selenocystathionine. O-Succinyl-L-homoserine + L-Selenocysteine <=> L-Selenocystathionine + Succinate (R04946, EC 2.5.1.48). Catalysed by cystathionine gamma-synthase: metB.
- 2',3'-Cyclic GMP <=> Guanosine 3'-phosphate. 2',3'-Cyclic GMP + H2O <=> Guanosine 3'-phosphate (R05135, EC 3.1.4.16). Catalysed by 2',3'-cyclic-nucleotide 2'-phosphodiesterase: U0030_11665.
- Guanosine 3'-phosphate <=> Guanosine. Guanosine 3'-phosphate + H2O <=> Guanosine + Orthophosphate (R02148, EC 3.1.3.6). Catalysed by 5'/3'-nucleotidase: surE.
- trans-3-Chloroacrylic acid <=> trans-3-Chloroallyl aldehyde. trans-3-Chloroallyl aldehyde + H2O <=> trans-3-Chloroacrylic acid + 2 H+ (R05237, EC 1.2.1.3). Catalysed by aldehyde dehydrogenase (NAD+): U0030_05985.
- trans-3-Chloroallyl aldehyde <=> trans-3-Chloro-2-propene-1-ol. trans-3-Chloro-2-propene-1-ol + NAD+ <=> trans-3-Chloroallyl aldehyde + NADH + H+ (R05233, EC 1.1.1.1). Catalysed by S-(hydroxymethyl)glutathione dehydrogenase / alcohol dehydrogenase: U0030_01485; alcohol dehydrogenase, propanol-preferring: adhP.
- cis-3-Chloroacrylic acid <=> cis-3-Chloroallyl aldehyde. cis-3-Chloroallyl aldehyde + H2O <=> cis-3-Chloroacrylic acid + 2 H+ (R05238, EC 1.2.1.3). Catalysed by aldehyde dehydrogenase (NAD+): U0030_05985.
- cis-3-Chloroallyl aldehyde <=> cis-3-Chloro-2-propene-1-ol. cis-3-Chloro-2-propene-1-ol + NAD+ <=> cis-3-Chloroallyl aldehyde + NADH + H+ (R05234, EC 1.1.1.1). Catalysed by S-(hydroxymethyl)glutathione dehydrogenase / alcohol dehydrogenase: U0030_01485; alcohol dehydrogenase, propanol-preferring: adhP.
- Chloroacetic acid <=> Chloroacetaldehyde. Chloroacetaldehyde + NAD+ + H2O <=> Chloroacetic acid + NADH + H+ (R05286, EC 1.2.1.3). Catalysed by aldehyde dehydrogenase (NAD+): U0030_05985.
- Fluorene <=> Fluoren-9-ol. Fluorene + Oxygen + NADH + H+ <=> Fluoren-9-ol + NAD+ + H2O (R05422, EC 1.14.12.12, 1.14.12.-). Catalysed by naphthalene 1,2-dioxygenase ferredoxin component: U0030_10910.
- cis-2-Chloro-4-carboxymethylenebut-2-en-1,4-olide <=> 2-Chloromaleylacetate. cis-2-Chloro-4-carboxymethylenebut-2-en-1,4-olide + H2O <=> 2-Chloromaleylacetate (R05511, EC 3.1.1.45). Catalysed by carboxymethylenebutenolidase: U0030_16355.
- L-Allothreonine <=> Glycine. L-Allothreonine <=> Glycine + Acetaldehyde (R06171, EC 4.1.2.48). Catalysed by threonine aldolase: U0030_06420.
- Anthracene <=> Anthracene-cis-1,2-dihydrodiol. Anthracene + Oxygen + NADH + H+ <=> Anthracene-cis-1,2-dihydrodiol + NAD+ (R07704, EC 1.14.12.12). Catalysed by naphthalene 1,2-dioxygenase ferredoxin component: U0030_10910.
- 4-Fluoromuconolactone <=> 2-Maleylacetate. 4-Fluoromuconolactone + H2O <=> 2-Maleylacetate + Hydrofluoric acid (R08121, EC 3.1.1.45). Catalysed by carboxymethylenebutenolidase: U0030_16355.
- (S)-2-Aminobutanoate <=> 2-Oxobutanoate. (S)-2-Aminobutanoate + 2-Oxoglutarate <=> 2-Oxobutanoate + L-Glutamate (R10991, EC 2.6.1.42). Catalysed by branched-chain amino acid aminotransferase: U0030_11255, U0030_16745.
- (S)-2-Aminobutanoate <=> gamma-L-Glutamyl-L-2-aminobutyrate. ATP + L-Glutamate + (S)-2-Aminobutanoate <=> ADP + Orthophosphate + gamma-L-Glutamyl-L-2-aminobutyrate (R10993, EC 6.3.2.2). Catalysed by glutamate---cysteine ligase: U0030_01125.
- gamma-L-Glutamyl-L-2-aminobutyrate <=> Ophthalmate. ATP + gamma-L-Glutamyl-L-2-aminobutyrate + Glycine <=> ADP + Orthophosphate + Ophthalmate (R10994, EC 6.3.2.3). Catalysed by glutathione synthase: gshB.
- Acyl-[acyl-carrier protein] <=> Acyl phosphate. Acyl-[acyl-carrier protein] + Orthophosphate <=> Acyl phosphate + Acyl-carrier protein (R12240, EC 2.3.1.274). Catalysed by phosphate acyltransferase: plsX (U0030_06230).
- Acyl-[acyl-carrier protein] + Malonyl-[acyl-carrier protein] <=> 3-Oxoacyl-[acyl-carrier protein] + CO2 + Acyl-carrier protein (R02768, EC 2.3.1.179, 2.3.1.41). Catalysed by 3-oxoacyl-[acyl-carrier-protein] synthase I: fabB; 3-oxoacyl-[acyl-carrier-protein] synthase II: fabF.

## Other genes on the map
- petA (U0030_10485): (GenBank) ubiquinol-cytochrome c reductase iron-sulfur subunit [K00411; EC 7.1.1.8]
- U0030_10480: cytochrome b N-terminal domain-containing protein [K00412]
- U0030_10475: cytochrome c1 [K00413]
- cydX (U0030_04550): (GenBank) cytochrome bd-I oxidase subunit CydX [K00424; EC 7.1.1.7]
- U0030_03075: hypothetical protein [K02109]
- atpA (U0030_14155): (GenBank) F0F1 ATP synthase subunit alpha [K02111; EC 7.1.2.2, 7.2.2.1]
- atpD (U0030_14145): (GenBank) F0F1 ATP synthase subunit beta [K02112; EC 7.1.2.2, 7.2.2.1]
- U0030_14160: F0F1 ATP synthase subunit delta [K02113]
- U0030_14140: ATP synthase F1 subunit epsilon [K02114]
- U0030_14150: F0F1 ATP synthase subunit gamma [K02115]
- U0030_00850: cytochrome c oxidase assembly protein [K02258]
- ctaD (U0030_00835): (GenBank) cytochrome c oxidase subunit I [K02274; EC 7.1.1.9]
- coxB (U0030_00830): (GenBank) cytochrome c oxidase subunit II [K02275; EC 7.1.1.9]
- U0030_07845: c-type cytochrome [K02275; EC 7.1.1.9]
- U0030_00855: cytochrome c oxidase subunit 3 [K02276; EC 7.1.1.9]
- cyoC (U0030_03820): (GenBank) cytochrome o ubiquinol oxidase subunit III [K02299]
- cyoD (U0030_03825): (GenBank) cytochrome o ubiquinol oxidase subunit IV [K02300]
- U0030_11435: penicillin-binding protein 2 [K03587; EC 3.4.16.4]
- mtgA (U0030_00725): (GenBank) monofunctional biosynthetic peptidoglycan transglycosylase [K03814; EC 2.4.99.28]
- U0030_06940: penicillin-binding protein 1A [K05366; EC 2.4.99.28, 3.4.16.4]
- U0030_15095: penicillin-binding protein 1A [K05366; EC 2.4.99.28, 3.4.16.4]
- mrdA (U0030_09785): (GenBank) penicillin-binding protein 2 [K05515; EC 3.4.16.4]
- U0030_05055: D-alanyl-D-alanine carboxypeptidase [K07258; EC 3.4.16.4]
- U0030_08475: D-alanyl-D-alanine carboxypeptidase family protein [K07260; EC 3.4.17.14]
- U0030_05010: cytochrome c family protein [K08738]
- U0030_13920: cytochrome c family protein [K08738]
- U0030_07840: cbb3-type cytochrome c oxidase subunit I [K15408; EC 7.1.1.9]

The pathway described above: Metabolic pathways - Brevundimonas bullata
KEGG pathway bbul01100

## Modules complete in this genome
- Valine/isoleucine biosynthesis, pyruvate => valine / 2-oxobutanoate => isoleucine (M00019)
- Cysteine biosynthesis, serine => cysteine (M00021)
- Shikimate pathway, phosphoenolpyruvate + erythrose-4P => chorismate (M00022)
- Tryptophan biosynthesis, chorismate => tryptophan (M00023)
- Tetrahydrofolate biosynthesis, GTP => THF (M00126)
- C10-C20 isoprenoid biosynthesis, bacteria (M00364)
- Histidine biosynthesis, PRPP => histidine (M00026)
- Ornithine biosynthesis, glutamate => ornithine (M00028)
- Methionine degradation (M00035)
- De novo purine biosynthesis, PRPP + glutamine => IMP (M00048)
- Adenine ribonucleotide biosynthesis, IMP => ADP,ATP (M00049)
- Guanine ribonucleotide biosynthesis, IMP => GDP,GTP (M00050)
- Pyrimidine ribonucleotide biosynthesis, UMP => UDP/UTP,CDP/CTP (M00052)
- Deoxyribonucleotide biosynthesis, ADP/GDP/CDP/UDP => dATP/dGTP/dCTP/dUTP (M00053)
- Leucine degradation, leucine => acetoacetate + acetyl-CoA (M00036)
- beta-Oxidation, acyl-CoA synthesis (M00086)
- Cytochrome bd ubiquinol oxidase (M00153)
- Cysteine biosynthesis, homocysteine + serine => cysteine (M00338)
- Tyrosine degradation, tyrosine => homogentisate (M00044)
- Histidine degradation, histidine => N-formiminoglutamate => glutamate (M00045)
- NADH:quinone oxidoreductase, prokaryotes (M00144)
- Succinate dehydrogenase, prokaryotes (M00149)
- Citrate cycle, first carbon oxidation, oxaloacetate => 2-oxoglutarate (M00010)
- Citrate cycle, second carbon oxidation, 2-oxoglutarate => oxaloacetate (M00011)
- Glyoxylate cycle (M00012)
- Glycolysis, core module involving three-carbon compounds (M00002)
- Gluconeogenesis, oxaloacetate => fructose-6P (M00003)
- PRPP biosynthesis, ribose-5P => PRPP (M00005)
- NAD biosynthesis, aspartate => quinolinate => NAD (M00115)
- Glutathione biosynthesis, glutamate => glutathione (M00118)
- Pentose phosphate pathway, non-oxidative phase, fructose-6P => ribose-5P (M00007)
- Entner-Doudoroff pathway, glucose-6P => glyceraldehyde-3P + pyruvate (M00008)
- Citrate cycle (TCA cycle, Krebs cycle) (M00009)
- Proline biosynthesis, glutamate => proline (M00015)
- Lysine biosynthesis, succinyl-DAP pathway, aspartate => lysine (M00016)
- Methionine biosynthesis, aspartate => homoserine => methionine (M00017)
- Threonine biosynthesis, aspartate => homoserine => threonine (M00018)
- Coenzyme A biosynthesis, pantothenate => CoA (M00120)
- C5 isoprenoid biosynthesis, non-mevalonate pathway (M00096)
- Propanoyl-CoA metabolism, propanoyl-CoA => succinyl-CoA (M00741)
- Assimilatory sulfate reduction, sulfate => H2S (M00176)
- Cytochrome bc1 complex respiratory unit (M00151)
- Cytochrome c oxidase, prokaryotes (M00155)
- UDP-Glc biosynthesis, Glc => UDP-Glc (M00549)
- Glycine cleavage system (M00621)
- Cytochrome o ubiquinol oxidase (M00417)
- Isoleucine biosynthesis, threonine => 2-oxobutanoate => isoleucine (M00570)
- F-type ATPase, prokaryotes and chloroplasts (M00157)
- Leucine biosynthesis, 2-oxoisovalerate => 2-oxoisocaproate (M00432)
- Fatty acid biosynthesis, initiation (M00082)
- Fatty acid biosynthesis, elongation (M00083)
- CAM (Crassulacean acid metabolism), dark (M00168)
- Pyruvate oxidation, pyruvate => acetyl-CoA (M00307)
- beta-Oxidation (M00087)
- CAM (Crassulacean acid metabolism), light (M00169)
- Arginine biosynthesis, ornithine => arginine (M00844)
- Lipoic acid biosynthesis, plants and bacteria, octanoyl-ACP => dihydrolipoyl-E2/H (M00881)
- Pyrimidine deoxyribonucleotide biosynthesis, UDP => dTTP (M00938)
- Proline degradation, proline => glutamate (M00970)
- UDP-GlcNAc biosynthesis, prokaryotes, Fru-6P => UDP-GlcNAc (M00909)
- UDP-MurNAc biosynthesis, Fru-6P => UDP-MurNAc (M00995)
- PreQ1 biosynthesis, GTP => 7-Aminomethyl-7-deazaguanine (M00988)
- UDP-GlcA/GalA biosynthesis, UDP-Glc => UDP-GlcA => UDP-GalA (M00999)
